putrescine degradation IV in an organism or community that the file does not name
Subsystem of BT (cumbof/muODE), a genome-scale metabolic model of an organism or community that the file does not name. It holds 3 reactions and 1 gene.

1. 3-aminopropanal:NAD+ oxidoreductase, EC 1.2.1.3
   2 H+ + NADH + beta-Alanine <-> H2O + NAD + 3-Aminopropanal  (cytosol)

2. 4-aminobutanal:NAD+ 1-oxidoreductase, EC 1.2.1.3
   H2O + NAD + 4-Aminobutanal -> 2 H+ + NADH + GABA  (cytosol)

3. rxn05118, EC 2.6.1.82
   4-Aminobutanal <-> H2O + 1-Pyrroline  (cytosol)
   Genes: CP092641_1_1652